A KEGG organism pathway
Organism: Methanococcus maripaludis C6 (Prokaryotes > Archaea > Methanobacteriota > Methanococcus)
Derived from the reference map by orthology, which does not show that the pathway is active here.

[Reaction sequence 1]
(1) D-Fructose 6-phosphate + D-Glyceraldehyde 3-phosphate <=> D-Erythrose 4-phosphate + D-Xylulose 5-phosphate (R01067, EC 2.2.1.1). Catalysed by transketolase: MmarC6_1552, MmarC6_1554.
(2) D-Erythrose 4-phosphate + D-Fructose 6-phosphate <=> Sedoheptulose 7-phosphate + D-Glyceraldehyde 3-phosphate. Sedoheptulose 7-phosphate + D-Glyceraldehyde 3-phosphate <=> D-Erythrose 4-phosphate + D-Fructose 6-phosphate (R08575, EC 2.2.1.2). Catalysed by transaldolase: MmarC6_1366.
(3) Sedoheptulose 7-phosphate + D-Glyceraldehyde 3-phosphate <=> D-Ribose 5-phosphate + D-Xylulose 5-phosphate (R01641, EC 2.2.1.1). Catalysed by transketolase: MmarC6_1552, MmarC6_1554.
(4) D-Xylulose 5-phosphate <=> D-Ribulose 5-phosphate. D-Ribulose 5-phosphate <=> D-Xylulose 5-phosphate (R01529, EC 5.1.3.1). Catalysed by ribulose-phosphate 3-epimerase: MmarC6_1553.
(5) D-Ribulose 5-phosphate <=> D-Ribose 5-phosphate. D-Ribose 5-phosphate <=> D-Ribulose 5-phosphate (R01056, EC 5.3.1.6). Catalysed by ribose 5-phosphate isomerase A: MmarC6_1484.

[Reaction sequence 2]
(1) D-Fructose 6-phosphate <=> D-arabino-Hex-3-ulose 6-phosphate. D-arabino-Hex-3-ulose 6-phosphate <=> D-Fructose 6-phosphate (R05339, EC 5.3.1.27). Catalysed by 3-hexulose-6-phosphate synthase / 6-phospho-3-hexuloisomerase: MmarC6_1403.
(2) D-arabino-Hex-3-ulose 6-phosphate <=> D-Ribulose 5-phosphate. D-Ribulose 5-phosphate + Formaldehyde <=> D-arabino-Hex-3-ulose 6-phosphate (R05338, EC 4.1.2.43). Catalysed by 3-hexulose-6-phosphate synthase / 6-phospho-3-hexuloisomerase: MmarC6_1403.
(3) D-Ribulose 5-phosphate <=> D-Ribose 5-phosphate. Reaction R01056 (MmarC6_1484), as in step 5 of reaction sequence 1.

[Reaction sequence 3 (genes listed for only part of it)]
(1) beta-D-Glucose 6-phosphate => D-Glucono-1,5-lactone 6-phosphate. Reaction R02736 or R10907. No gene is listed for this step.
(2) D-Glucono-1,5-lactone 6-phosphate => 6-Phospho-D-gluconate. Reaction R02035. No gene is listed for this step.
(3) 6-Phospho-D-gluconate => D-Ribulose 5-phosphate. Reaction R01528 or R10221. No gene is listed for this step.
(4) D-Ribulose 5-phosphate <=> D-Xylulose 5-phosphate. Reaction R01529 (MmarC6_1553), as in step 4 of reaction sequence 1.
(5) From the product of step 3: D-Ribulose 5-phosphate <=> D-Ribose 5-phosphate. Reaction R01056 (MmarC6_1484), as in step 5 of reaction sequence 1.
(6) D-Ribose 5-phosphate + D-Xylulose 5-phosphate <=> Sedoheptulose 7-phosphate + D-Glyceraldehyde 3-phosphate. Reaction R01641 (MmarC6_1552, MmarC6_1554), as in step 3 of reaction sequence 1.
(7) Sedoheptulose 7-phosphate + D-Glyceraldehyde 3-phosphate <=> D-Erythrose 4-phosphate + D-Fructose 6-phosphate. Reaction R08575 (MmarC6_1366), as in step 2 of reaction sequence 1.
(8) D-Erythrose 4-phosphate + D-Xylulose 5-phosphate <=> D-Fructose 6-phosphate + D-Glyceraldehyde 3-phosphate. Reaction R01067 (MmarC6_1552, MmarC6_1554), as in step 1 of reaction sequence 1.
(9) D-Fructose 6-phosphate <=> alpha-D-Glucose 6-phosphate. alpha-D-Glucose 6-phosphate <=> D-Fructose 6-phosphate (R13199, EC 5.3.1.9). Catalysed by glucose-6-phosphate isomerase: MmarC6_1379.
(10) alpha-D-Glucose 6-phosphate <=> beta-D-Glucose 6-phosphate (R02739, EC 5.3.1.9). Catalysed by glucose-6-phosphate isomerase: MmarC6_1379.

[Further reactions]
  D-Fructose 1,6-bisphosphate <=> D-Glyceraldehyde 3-phosphate. D-Fructose 1,6-bisphosphate <=> Glycerone phosphate + D-Glyceraldehyde 3-phosphate (R01068, EC 4.1.2.13). Catalysed by fructose 1,6-bisphosphate aldolase/phosphatase: MmarC6_0634; fructose-bisphosphate aldolase / 6-deoxy-5-ketofructose 1-phosphate synthase: MmarC6_0660; fructose-bisphosphate aldolase / 2-amino-3,7-dideoxy-D-threo-hept-6-ulosonate synthase: MmarC6_0201.
  D-Ribose 5-phosphate <=> 5-Phospho-alpha-D-ribose 1-diphosphate. ATP + D-Ribose 5-phosphate <=> AMP + 5-Phospho-alpha-D-ribose 1-diphosphate (R01049, EC 2.7.6.1). Catalysed by ribose-phosphate pyrophosphokinase: MmarC6_0500.
  D-Fructose 1,6-bisphosphate => D-Fructose 6-phosphate. D-Fructose 1,6-bisphosphate + H2O <=> D-Fructose 6-phosphate + Orthophosphate (R00762, EC 3.1.3.11). Catalysed by fructose 1,6-bisphosphate aldolase/phosphatase: MmarC6_0634.
  D-Fructose 6-phosphate => D-Fructose 1,6-bisphosphate. ADP + D-Fructose 6-phosphate <=> AMP + D-Fructose 1,6-bisphosphate (R05805, EC 2.7.1.146). Catalysed by ADP-dependent phosphofructokinase/glucokinase: MmarC6_1378.
  alpha-D-Glucose 6-phosphate <=> beta-D-Fructose 6-phosphate (R02740, EC 5.3.1.9). Catalysed by glucose-6-phosphate isomerase: MmarC6_1379.

Name of this pathway: Pentose phosphate pathway - Methanococcus maripaludis C6
KEGG pathway mmx00030
Class: Metabolism > Carbohydrate metabolism

[Modules complete in this genome]
  PRPP biosynthesis, ribose-5P => PRPP (M00005)
  Pentose phosphate pathway, non-oxidative phase, fructose-6P => ribose-5P (M00007)
  Pentose phosphate pathway, archaea, fructose-6P => ribose-5P (M00580)
